Valine, leucine and isoleucine biosynthesis - Flavobacteriaceae bacterium 3519-10
KEGG pathway fba00290
Organism: Flavobacteriaceae bacterium 3519-10 (Prokaryotes > Bacteria > Bacteroidota > unclassified Flavobacteriaceae)
Derived from the reference map by orthology, which does not show that the pathway is active here.
Class: Metabolism > Amino acid metabolism

Reactions:
  3-Methyl-2-oxobutanoic acid => L-Valine. L-Valine + 2-Oxoglutarate <=> 3-Methyl-2-oxobutanoic acid + L-Glutamate (R01214, EC 2.6.1.42). Catalysed by branched-chain amino acid aminotransferase: FIC_01351.
  (S)-3-Methyl-2-oxopentanoic acid => L-Isoleucine. L-Isoleucine + 2-Oxoglutarate <=> (S)-3-Methyl-2-oxopentanoic acid + L-Glutamate (R02199, EC 2.6.1.42). Catalysed by branched-chain amino acid aminotransferase: FIC_01351.
  L-Leucine <=> 4-Methyl-2-oxopentanoate. L-Leucine + 2-Oxoglutarate <=> 4-Methyl-2-oxopentanoate + L-Glutamate (R01090, EC 2.6.1.42). Catalysed by branched-chain amino acid aminotransferase: FIC_01351.
